p-cymene degradation to p-cumate in an organism or community that the file does not name
Subsystem of MAG9 (Sahak212/metabolic_models), a genome-scale metabolic model of an organism or community that the file does not name. It holds 5 reactions and 1 gene.

1. Benzaldehyde:NAD+ oxidoreductase (rxn01032_c0), EC 1.2.1.29
   H2O + NAD + Benzaldehyde <-> 2 H+ + NADH + Benzoate  (cytosol)
   Genes: contig_201_pilon_pilon_922847_921435

2. Gentisate aldehyde:NAD+ oxidoreductase (rxn01918_c0), EC 1.2.1.29
   H2O + NAD + Gentisate aldehyde <-> 2 H+ + NADH + Gentisate  (cytosol)
   Genes: contig_201_pilon_pilon_922847_921435

3. 4-Hydroxyphenylacetaldehyde:NAD+ oxidoreductase (rxn01943_c0), EC 1.2.1.29
   H2O + NAD + 4-Hydroxyphenylacetaldehyde <-> 2 H+ + NADH + 4-Hydroxyphenylacetate  (cytosol)
   Genes: contig_201_pilon_pilon_922847_921435

4. 3,4-Dihydroxyphenylacetaldehyde:NAD+ oxidoreductase (rxn02364_c0), EC 1.2.1.3, 1.1.1.70
   H2O + NAD + Protocatechuatealdehyde <-> 2 H+ + NADH + Homoprotocatechuate  (cytosol)
   Genes: contig_201_pilon_pilon_922847_921435

5. p-cumic aldehyde:NAD+ oxidoreductase (rxn03550_c0), EC 1.2.1.29
   H2O + NAD + Cuminaldehyde <-> 2 H+ + NADH + p-Cumate  (cytosol)
   Genes: contig_201_pilon_pilon_922847_921435